GCA_014931415.1 (dienerlab/2026_strain_course): L-isoleucine biosynthesis IV
Organism: an organism or community that the file does not name
15 reactions and 7 genes.

1. L-Leucine:2-oxoglutarate aminotransferase, EC 2.6.1.42
   2-Oxoglutarate + L-Leucine ⇌ L-Glutamate + 4MOP  (cytosol)
   Genes: CP063121_1_1426 or CP063121_1_1680

2. L-Valine:2-oxoglutarate aminotransferase, EC 2.6.1.42
   2-Oxoglutarate + L-Valine ⇌ L-Glutamate + 3-Methyl-2-oxobutanoate  (cytosol)
   Genes: CP063121_1_1426 or CP063121_1_1680

3. L-Isoleucine:2-oxoglutarate aminotransferase, EC 2.6.1.42
   2-Oxoglutarate + L-Isoleucine ⇌ L-Glutamate + 3MOP  (cytosol)
   Genes: CP063121_1_1426 or CP063121_1_1680

4. 2,3-Dihydroxy-3-methylbutanoate hydro-lyase, EC 4.2.1.9
   2,3-Dihydroxy-isovalerate → H2O + 3-Methyl-2-oxobutanoate  (cytosol)
   Genes: CP063121_1_530

5. (R)-2,3-Dihydroxy-3-methylbutanoate hydro-lyase, EC 4.2.1.9
   (2R)-2,3-dihydroxy-3-methylbutanoate → H2O + 3-Methyl-2-oxobutanoate  (cytosol)
   Genes: CP063121_1_530

6. pyruvate:pyruvate acetaldehydetransferase (decarboxylating), EC 2.2.1.6
   H+ + 2 Pyruvate → CO2 + ALCTT  (cytosol)
   Genes: CP063121_1_1612 and (CP063121_1_1613 or CP063121_1_533)

7. 2-Acetolactate pyruvate-lyase (carboxylating), EC 2.2.1.6
   ALCTT + TPP ⇌ Pyruvate + 2-Hydroxyethyl-ThPP  (cytosol)
   Genes: CP063121_1_1612 and (CP063121_1_1613 or CP063121_1_533)

8. pyruvate:thiamin diphosphate acetaldehydetransferase (decarboxylating), EC 2.2.1.6
   H+ + Pyruvate + TPP → CO2 + 2-Hydroxyethyl-ThPP  (cytosol)
   Genes: CP063121_1_1612 and (CP063121_1_1613 or CP063121_1_533)

9. (S)-2-Aceto-2-hydroxybutanoate pyruvate-lyase (carboxylating), EC 2.2.1.6
   2-Hydroxyethyl-ThPP + 2-Oxobutyrate ⇌ TPP + 2-Aceto-2-hydroxybutanoate  (cytosol)
   Genes: CP063121_1_1612 and (CP063121_1_1613 or CP063121_1_533)

10. (S)-2-Acetolactate pyruvate-lyase (carboxylating), EC 2.2.1.6
   TPP + (2S)-2-hydroxy-2-methyl-3-oxobutanoate ⇌ Pyruvate + 2-Hydroxyethyl-ThPP  (cytosol)
   Genes: CP063121_1_1612 and (CP063121_1_1613 or CP063121_1_533)

11. pyruvate:2-oxobutanoate acetaldehydetransferase (decarboxylating), EC 2.2.1.6
   H+ + Pyruvate + 2-Oxobutyrate → CO2 + 2-Aceto-2-hydroxybutanoate  (cytosol)
   Genes: CP063121_1_1612 and (CP063121_1_1613 or CP063121_1_533)

12. ketol-acid reductoisomerase (2-Acetolactate), EC 1.1.1.86
   H+ + NADPH + 2-Aceto-2-hydroxybutanoate ⇌ NADP + 2,3-Dihydroxy-3-methylvalerate  (cytosol)
   Genes: CP063121_1_607

13. (R)-2,3-Dihydroxy-3-methylpentanoate hydro-lyase, EC 4.2.1.9
   2,3-Dihydroxy-3-methylvalerate → H2O + 3MOP  (cytosol)
   Genes: CP063121_1_530

14. dihydroxy-acid dehydratase (2,3-dihydroxy-3-methylpentanoate), EC 4.2.1.9
   2,3-Dihydroxy-3-methylvalerate → H2O + (R)-2-Oxo-3-methylpentanoate  (cytosol)
   Genes: CP063121_1_530

15. pyruvate:pyruvate acetaldehydetransferase (decarboxylating), EC 2.2.1.6
   H+ + 2 Pyruvate → CO2 + (2S)-2-hydroxy-2-methyl-3-oxobutanoate  (cytosol)
   Genes: CP063121_1_1612 and (CP063121_1_1613 or CP063121_1_533)